One subsystem of Path2Models BMID000000140972, a genome-scale metabolic model of Cupriavidus necator (strain ATCC 43291 / DSM 13513 / N-1): 1 reaction and 3 genes.
The model assigns no subsystems; reactions are grouped by the KEGG pathway of their KEGG reaction, so a group may be only a fragment of its pathway. Arrows are two-way because the pipeline did not curate directions.

1. sedoheptulose-7-phosphate:D-glyceraldehyde-3-phosphate glycolaldehydetransferase, EC 2.2.1.-, 2.2.1.1
   sedoheptulose 7-phosphate(2-) + 1-deoxy-1-imino-D-erythrose 4-phosphate <=> 3-amino-3-deoxy-D-fructose 6-phosphate + D-ribose 5-phosphate  (intracellular)
   Genes: tkt [CNE_1c31030] or tkt [CNE_2c13460] or CNE_RS33800 [CNE_BB1p07970] or CNE_RS33805 [CNE_BB1p07980]

Genes: tkt, CNE_RS33800, CNE_RS33805

Subsystem: Biosynthesis of ansamycins